One subsystem of 28188.26 (emmamglass/PATHGENN), a genome-scale metabolic model of Capnocytophaga canimorsus: 25 reactions and 28 genes.
The model file names no subsystems; reactions are grouped by the subsystem or pathway that their identifiers have in BiGG, VMH, KEGG or MetaCyc, so a group may be only a fragment of its pathway.
The model names genes by KEGG entries, such as ccm:Ccan_08480. These are probably homologs, not this organism's own genes.

- NAD + Dihydrolipoamide-E <=> Enzyme N6-(lipoyl)lysine + NADH + H+ in the cytosol. Enzyme N6-(Dihydrolipoyl)Lysine:Nad+ Oxidoreductase; Dihydrolipoyl Dehydrogenase (EC 1.8.1.4), encoded by ccm:Ccan_08480 or ccm:Ccan_05180.
- Glucose-1-phosphate <=> D-glucose-6-phosphate in the cytosol. Phosphoglucomutase (EC 5.4.2.2, 5.4.2.5), encoded by ccm:Ccan_07910 or salx:SALLE_v1c03860.
- D-glucose-6-phosphate <=> beta-D-Glucose 6-phosphate in the cytosol. Glucose-6-Phosphate Isomerase (EC 5.1.3.15, 5.3.1.9), encoded by ccm:Ccan_17560.
- beta-D-Glucose 6-phosphate <=> D-fructose-6-phosphate in the cytosol. Glucose-6-Phosphate Isomerase (EC 5.3.1.9), encoded by ccm:Ccan_17560.
- ATP + beta-D-Glucose <=> ADP + H+ + beta-D-Glucose 6-phosphate in the cytosol. Glucokinase (EC 2.7.1.1, 2.7.1.2), encoded by myl:C3E77_01360.
- ATP + CoA + Acetate => PPi + AMP + Acetyl-CoA + H+ in the cytosol. Acetyl-Coa Synthetase (EC 6.2.1.1), encoded by ccm:Ccan_09210.
- Acetyl-CoA + Dihydrolipoamide <=> S-Acetyldihydrolipoamide + CoA in the cytosol. DIHYDLIPACETRANS-RXN (EC 2.3.1.12), encoded by ccm:Ccan_09190.
- Lipoamide + 2-Hydroxyethyl-ThPP <=> TPP + S-Acetyldihydrolipoamide in the cytosol. 2-(alpha-Hydroxyethyl)thiamine diphosphate:lipoamide (EC 1.2.4.1), encoded by ccm:Ccan_06140 or ccm:Ccan_09200.
- Pyruvate + TPP + H+ => CO2 + 2-Hydroxyethyl-ThPP in the cytosol. pyruvate dehydrogenase E1 component alpha subunit (EC 1.2.4.1, 2.2.1.6, 4.1.1.1), encoded by ccm:Ccan_06010 or rub:GBA63_11955 or ccm:Ccan_06140 or ccm:Ccan_09200 or ccm:Ccan_06020.
- Oxaloacetate + ITP => CO2 + Phosphoenolpyruvate + IDP in the cytosol. Itp:Oxaloacetate Carboxy-Lyase (Adding Itp; Phosphoenolpyruvate-Forming) (EC 4.1.1.32), encoded by tbz:BK011_03200.
- ADP + Phosphoenolpyruvate + H+ <=> ATP + Pyruvate in the cytosol. ATP:pyruvate 2-O-phosphotransferase (EC 2.7.1.40), encoded by ccm:Ccan_02730.
- 2-Phospho-D-glycerate <=> H2O + Phosphoenolpyruvate in the cytosol. 14-3-2-protein (EC 4.2.1.11), encoded by ccm:Ccan_04710.
- Oxaloacetate + GTP <=> CO2 + GDP + Phosphoenolpyruvate in the cytosol. Gtp:Oxaloacetate Carboxy-Lyase (Adding Gtp;Phosphoenolpyruvate-Forming) (EC 4.1.1.32), encoded by tbz:BK011_03200.
- ATP + Oxaloacetate <=> ADP + CO2 + Phosphoenolpyruvate in the cytosol. ATP:oxaloacetate carboxy-lyase (transphosphorylating) (EC 4.1.1.49), encoded by ccyn:CGC48_09870.
- ATP + ALPHA-D-GLUCOSE <=> ADP + H+ + 6-O-phosphonato-alpha-D-glucopyranose in the cytosol. ATP:alpha-D-glucose 6-phosphotransferase (EC 2.7.1.1, 2.7.1.2), encoded by myl:C3E77_01360.
- 6-O-phosphonato-alpha-D-glucopyranose <=> 6-O-phosphonato-beta-D-fructofuranose in the cytosol. RXN-6182 (EC 5.3.1.9), encoded by ccm:Ccan_17560.
- ATP + 6-O-phosphonato-beta-D-fructofuranose <=> ADP + H+ + 1,6-di-O-phosphonato-beta-D-fructofuranose in the cytosol. 6-phosphofructokinase (EC 2.7.1.11), encoded by ccm:Ccan_10230.
- 1,6-di-O-phosphonato-beta-D-fructofuranose <=> Glycerone-phosphate + Glyceraldehyde3-phosphate in the cytosol. 1,6-Diphosphofructose aldolase (EC 4.1.2.13), encoded by ccm:Ccan_16610.
- Glyceraldehyde3-phosphate <=> Glycerone-phosphate in the cytosol. Triosephosphate Isomerase (EC 5.3.1.1), encoded by ccm:Ccan_20660 or peo:AS203_08950.
- Glyceraldehyde3-phosphate + H2O + NADP <=> NADPH + 2 H+ + 3-Phosphoglycerate in the cytosol. D-glyceraldehyde 3-phosphate:NADP+ oxidoreductase (EC 1.2.1.9), encoded by ccm:Ccan_17910.
- 3-Phosphoglycerate <=> 2-Phospho-D-glycerate in the cytosol. 2-Phospho-D-glycerate 2,3-phosphomutase (EC 5.4.2.1, 5.4.2.11, 5.4.2.12), encoded by ccm:Ccan_14900 or ccoo:ATE51_02782.
- ATP + 3-Phosphoglycerate <=> 1,3-Bisphospho-D-glycerate + ADP in the cytosol. 3-PGK (EC 2.7.2.3), encoded by ccm:Ccan_01920.
- NAD + Phosphate + Glyceraldehyde3-phosphate <=> NADH + H+ + 1,3-Bisphospho-D-glycerate in the cytosol. 3-phosphoglyceraldehyde dehydrogenase (EC 1.2.1.12, 1.2.1.59), encoded by ccm:Ccan_10210.
- H2O + 1,6-di-O-phosphonato-beta-D-fructofuranose <=> Phosphate + 6-O-phosphonato-beta-D-fructofuranose in the cytosol. D-fructose 1,6-diphosphatase (EC 3.1.3.11), encoded by ccm:Ccan_02830.
- D-Glucose <=> beta-D-Glucose in the cytosol. Aldose 1-epimerase (EC 5.1.3.3), encoded by ccm:Ccan_05570.

Genes: ccm:Ccan_08480, ccm:Ccan_05180, ccm:Ccan_14900, ccoo:ATE51_02782, ccm:Ccan_17560, ccm:Ccan_07910, salx:SALLE_v1c03860, ccm:Ccan_17910, ccm:Ccan_09190, ccm:Ccan_02730, ccm:Ccan_04710, ccm:Ccan_06010, rub:GBA63_11955, ccm:Ccan_06140, ccm:Ccan_09200, ccm:Ccan_06020, ccm:Ccan_01920, ccm:Ccan_10210, ccm:Ccan_16610, ccm:Ccan_09210, ccm:Ccan_20660, peo:AS203_08950, ccm:Ccan_10230, tbz:BK011_03200, ccm:Ccan_02830, myl:C3E77_01360, ccm:Ccan_05570, ccyn:CGC48_09870

Subsystem: Glycolysis / Gluconeogenesis